A KEGG organism pathway
Organism: Wolbachia endosymbiont of Howardula sp. HA_SPA (Prokaryotes > Bacteria > Alphaproteobacteria > Wolbachia)
Derived from the reference map by orthology, which does not show that the pathway is active here.
Only part of this genome's gene assignments is listed here.

Reactions:
- D-Ribulose 5-phosphate <=> D-Xylulose 5-phosphate (R01529, EC 5.1.3.1). Catalysed by ribulose-phosphate 3-epimerase: rpe (MC061_00880).

Name of this pathway: Pentose and glucuronate interconversions - Wolbachia endosymbiont of Howardula sp. HA_SPA
KEGG pathway wenh00040
Class: Metabolism > Carbohydrate metabolism
